One subsystem of Nostoc-punctiforme (paromita98/RECONSTRUCTION-OF-GENOME-SCALE-METABOLIC-MODEL), a genome-scale metabolic model of Nostoc punctiforme: 10 reactions and 4 genes.

1. Prostaglandin H2:oxygen oxidoreductase, EC 1.14.99.1
   O2 + 2 Prostaglandin H2 -> 2 PGG2  (cytosol)
   Genes: NC_010628_1_6760011_6758392

2. Arachidonate:oxygen oxidoreductase, EC 1.14.99.1
   2 O2 + Arachidonate <-> PGG2  (cytosol)
   Genes: NC_010628_1_6760011_6758392
   KEGG R01590; MetaNetX MNXR107074

3. Arachidonate:oxygen 15-oxidoreductase, EC 1.13.11.33
   O2 + Arachidonate -> 15(S)-HPETE  (cytosol)
   Genes: NC_010628_1_8104099_8105916
   KEGG R01593; MetaNetX MNXR107075

4. Arachidonate:oxygen 5-oxidoreductase, EC 1.13.11.34
   O2 + Arachidonate -> 5(S)-HPETE  (cytosol)
   Genes: NC_010628_1_664125_662707 or NC_010628_1_8104099_8105916
   KEGG R01595; MetaNetX MNXR107077

5. arachidonate:oxygen 5-oxidoreductase, EC 1.13.11.34
   5(S)-HPETE -> H2O + LTA4  (cytosol)
   Genes: NC_010628_1_664125_662707 or NC_010628_1_8104099_8105916
   KEGG R03058; MetaNetX MNXR107920

6. arachidonate:oxygen 12-oxidoreductase, EC 1.13.11.31
   O2 + Arachidonate -> 12(S)-HPETE  (cytosol)
   KEGG R01596; MetaNetX MNXR107078

7. Linoleate:oxygen 13-oxidoreductase, EC 1.13.11.12
   O2 + Linoleate -> 13(S)-HPODE  (cytosol)
   Genes: NC_010628_1_8104099_8105916
   KEGG R03626; MetaNetX MNXR101097

8. (5Z)-(15S)-11alpha-hydroxy-9,15-dioxoprostanoate:NAD+ delta13-oxidoreductase, EC 1.3.1.48
   H+ + NADH + (5Z,13E)-11alpha-Hydroxy-9,15-dioxoprost-13-enoate -> NAD + (5Z)-(15S)-11alpha-Hydroxy-9,15-dioxoprostanoate  (cytosol)
   Genes: NC_010631_1_264191_263181
   KEGG R04556; MetaNetX MNXR108964

9. (5Z)-(15S)-11alpha-hydroxy-9,15-dioxoprostanoate:NADP+ delta13-oxidoreductase, EC 1.3.1.48
   H+ + NADPH + (5Z,13E)-11alpha-Hydroxy-9,15-dioxoprost-13-enoate -> NADP + (5Z)-(15S)-11alpha-Hydroxy-9,15-dioxoprostanoate  (cytosol)
   Genes: NC_010631_1_264191_263181
   KEGG R04557; MetaNetX MNXR108965

10. Arachidonate 5-lipoxygenase, EC 1.13.11.34
   O2 + Arachidonate -> H2O + LTA4  (cytosol)
   Genes: NC_010628_1_664125_662707 or NC_010628_1_8104099_8105916
   KEGG R08527; MetaNetX MNXR112068

Subsystem: icosapentaenoate metabolites biosynthesis